Riboflavin metabolism in Candidatus Borkfalkia ceftriaxoniphila
Subsystem of 2508949.3 (emmamglass/ProbioticsAndWomensHealth), a genome-scale metabolic model of Candidatus Borkfalkia ceftriaxoniphila. It holds 5 reactions and 9 genes.
The model file names no subsystems; reactions are grouped by the subsystem or pathway that their identifiers have in BiGG, VMH, KEGG or MetaCyc, so a group may be only a fragment of its pathway.
Gene identifiers with a prefix, such as bcoa:BF29_3341, appear to be sequence matches in KEGG and can belong to other species.

1. 5-amino-6-(5-phosphoribitylamino)uracil phosphatase (rxn31834_c), EC 3.1.3.-, 3.1.3.104
   5-Amino-6--5-phosphoribitylaminouracil + H2O → 4--1-D-Ribitylamino-5-aminouracil + Phosphate  (cytosol)
   Genes: bcoa:BF29_3341 or spet:CEP67_06925 or erm:EYR00_04730 or cew:EKH84_20815

2. GTP 7,8-8,9-dihydrolase (diphosphate-forming) (rxn32287_c), EC 3.5.4.25
   3 H2O + GTP → 2,5-Diamino-6-(5'-phosphoribosylamino)-4-pyrimidineone + PPi + Formate + 3 H+  (cytosol)
   Genes: sgv:B1H19_31135

3. ATP:riboflavin 5'-phosphotransferase (rxn32424_c), EC 2.7.1.26
   Riboflavin + ATP ⇌ FMN + ADP  (cytosol)
   Genes: taq:TO73_1775 or sbr:SY1_23010 or clo:HMPREF0868_0253

4. ATP:FMN adenylyltransferase (rxn33129_c), EC 2.7.7.2
   ATP + FMN → FAD + PPi  (cytosol)
   Genes: taq:TO73_1775 or sbr:SY1_23010 or clo:HMPREF0868_0253

5. Fmn Hydrolase (rxn38689_c), EC 3.1.3.-, 3.1.3.102, 3.1.3.2
   H2O + FMN → Phosphate + H+ + Riboflavin  (cytosol)
   Genes: hyj:FHG12_01380 or spet:CEP67_06925 or erm:EYR00_04730

Genes: bcoa:BF29_3341, spet:CEP67_06925, erm:EYR00_04730, cew:EKH84_20815, taq:TO73_1775, sbr:SY1_23010, clo:HMPREF0868_0253, hyj:FHG12_01380, sgv:B1H19_31135